One subsystem of modelKMX_hLF (edkerk/pcSecYeastSpecies), a genome-scale metabolic model of an organism or community that the file does not name: 21476 reactions and 269 genes (part 30 of 103).
The model file names no subsystems; reactions are grouped by the subsystem or pathway that their identifiers have in BiGG, VMH, KEGG or MetaCyc, so a group may be only a fragment of its pathway.

reaction | equation | compartment | EC | gene rule | PMID
KLMA_70083_COPII_common_ERGLA_Ypt1p_Uso1p_bug1p_Bet3p_Bet5p_Trs20p_Trs23p_Trs31p_Trs33p COPII fusion | H2O [cytoplasm] + GTP [cytoplasm] + KLMA 70083 COP coated [cytoplasm] => H+ [cytoplasm] + phosphate [cytoplasm] + GDP [cytoplasm] + KLMA_70083[Golgi] [Golgi] | several | - | - | -
KLMA_70086_ERNG_FLI_NG_Cwh41p_complex ER Glycan trimming I | 5 H2O[endoplasmic reticulum] + KLMA_70086_G3M9 [endoplasmic reticulum] => 5 D-glucose[endoplasmic reticulum] + KLMA_70086_G2M9 [endoplasmic reticulum] | several | - | - | -
KLMA_70086_ERNG_FLII_NG_Rot2p_complex ER Glycan trimming II | 5 H2O[endoplasmic reticulum] + KLMA_70086_G2M9 [endoplasmic reticulum] => 5 D-glucose[endoplasmic reticulum] + KLMA_70086_G1M9 [endoplasmic reticulum] | several | - | - | -
KLMA_70086_ERNG_FLIII_NG_Rot2p_complex ER Glycan trimming III | 5 H2O[endoplasmic reticulum] + KLMA_70086_G1M9 [endoplasmic reticulum] => 5 D-glucose[endoplasmic reticulum] + KLMA_70086_M9 [endoplasmic reticulum] | several | - | - | -
KLMA_70086_ERNG_FLIV_NG_Mns1p_complex ER demanosylation I | 5 H2O[endoplasmic reticulum] + KLMA_70086_M9 [endoplasmic reticulum] => 5 D-mannose [endoplasmic reticulum] + KLMA_70086_M8 [endoplasmic reticulum] | several | - | - | -
KLMA_70086_M8_s_COPII_normal_ERGL1A_sec_Sec12p_Sar1p_Sec23p_Sec24p_Erv29p_Bet1p_Bos1p_complex Pre budding complex forming for soluble proteins | H2O[endoplasmic reticulum] + GTP [endoplasmic reticulum] + KLMA_70086_M8 [endoplasmic reticulum] => H+[endoplasmic reticulum] + GDP [endoplasmic reticulum] + phosphate [endoplasmic reticulum] + KLMA_70086_M8_COP_coated [endoplasmic reticulum] | several | - | - | -
KLMA_70086_M8_COPII_common_ERGLA_Sec12p_Sar1p_Sec23p_Sec24p_Erv29p COPII formation | KLMA_70086_M8_COP_coated [endoplasmic reticulum] => KLMA 70086 M8 COP coated [cytoplasm] | several | - | - | -
KLMA_70086_M8_COPII_common_ERGLA_Ypt1p_Uso1p_bug1p_Bet3p_Bet5p_Trs20p_Trs23p_Trs31p_Trs33p COPII fusion | H2O [cytoplasm] + GTP [cytoplasm] + KLMA 70086 M8 COP coated [cytoplasm] => H+ [cytoplasm] + phosphate [cytoplasm] + GDP [cytoplasm] + KLMA 70086 M8[Golgi] [Golgi] | several | - | - | -
KLMA 70086 M9 ERAD misfold sec Kar2p complex | 14 H2O[endoplasmic reticulum] + 14 ATP [endoplasmic reticulum] + KLMA_70086_M9 [endoplasmic reticulum] => 14 H+[endoplasmic reticulum] + 14 phosphate [endoplasmic reticulum] + 14 ADP [endoplasmic reticulum] + KLMA_70086_M9_misf [endoplasmic reticulum] | several | - | - | -
KLMA_40471_GPI_the luminal part of the protein is attached to a GPI anchor via a phosphoethanolaminethe luminal part of the protein is attached to a GPI anchor via a phosphoethanolamine_GPIR_complex | 6-O-2-O-((2-aminoethyl)phosphoryl)-alpha-D-mannosyl-(1-2)-{alpha-D-mannosyl-2-O-((2-aminoethyl)phosphoryl)-(1-2)-alpha-D-mannosyl-(1-6)-2-O-((2-aminoethyl)phosphoryl)-alpha-D-mannosyl-(1-4)-alpha-D-glucosaminyl}-O-acyl-1-phosphatidyl-1D-myo-inositol [endoplasmic reticulum] + KLMA_40471 [endoplasmic reticulum] => H2O[endoplasmic reticulum] + KLMA_40471_GPI_G1 [endoplasmic reticulum] | several | - | - | -
KLMA_40471_GPI_removes the acyl chain from the inositol_Bst1p | KLMA_40471_GPI_G1 [endoplasmic reticulum] => palmitate [endoplasmic reticulum membrane] + KLMA_40471_GPI_G2 [endoplasmic reticulum] | several | - | - | -
KLMA_70086_M9_ER demanosylation_s_ERAD3A_sec_Mns1p_complex | 5 H2O[endoplasmic reticulum] + KLMA_70086_M9_misf_G1 [endoplasmic reticulum] => 5 D-mannose [endoplasmic reticulum] + KLMA_70086_M9_misf_G2 [endoplasmic reticulum] | several | - | - | -
KLMA_70086_M9_ERNG_FL_NG_Htm1p_Pdi1P complex ER demanosylation | 5 H2O[endoplasmic reticulum] + KLMA_70086_M9_misf_G2 [endoplasmic reticulum] => 5 D-mannose [endoplasmic reticulum] + KLMA_70086_M9_misf_G3 [endoplasmic reticulum] | several | - | - | -
KLMA 70086 M9 cycle accumulation sec acc kar2p complex | 140 H2O[endoplasmic reticulum] + 140 ATP [endoplasmic reticulum] + KLMA_70086_M9_misf2 [endoplasmic reticulum] => 140 H+[endoplasmic reticulum] + 140 phosphate [endoplasmic reticulum] + 140 ADP [endoplasmic reticulum] + KLMA_70086_M9_misfolding_acc [endoplasmic reticulum] | several | - | - | -
KLMA_70104_ERNG_FLI_NG_Cwh41p_complex ER Glycan trimming I | 6 H2O[endoplasmic reticulum] + KLMA_70104_G3M9 [endoplasmic reticulum] => 6 D-glucose[endoplasmic reticulum] + KLMA_70104_G2M9 [endoplasmic reticulum] | several | - | - | -
KLMA_70104_ERNG_FLII_NG_Rot2p_complex ER Glycan trimming II | 6 H2O[endoplasmic reticulum] + KLMA_70104_G2M9 [endoplasmic reticulum] => 6 D-glucose[endoplasmic reticulum] + KLMA_70104_G1M9 [endoplasmic reticulum] | several | - | - | -
KLMA_70104_ERNG_FLIII_NG_Rot2p_complex ER Glycan trimming III | 6 H2O[endoplasmic reticulum] + KLMA_70104_G1M9 [endoplasmic reticulum] => 6 D-glucose[endoplasmic reticulum] + KLMA_70104_M9 [endoplasmic reticulum] | several | - | - | -
KLMA_70104_ERNG_FLIV_NG_Mns1p_complex ER demanosylation I | 6 H2O[endoplasmic reticulum] + KLMA_70104_M9 [endoplasmic reticulum] => 6 D-mannose [endoplasmic reticulum] + KLMA_70104_M8 [endoplasmic reticulum] | several | - | - | -
KLMA_70104_M8_COPII_TransM_ERGL1B_sec_Sec12p_Sar1p_Sec23p_Sec24p_Bet1p_Bos1p_complex Pre budding complex forming for soluble proteins | H2O[endoplasmic reticulum] + GTP [endoplasmic reticulum] + KLMA_70104_M8 [endoplasmic reticulum] => H+[endoplasmic reticulum] + GDP [endoplasmic reticulum] + phosphate [endoplasmic reticulum] + KLMA_70104_M8_COP_coated [endoplasmic reticulum] | several | - | - | -
KLMA_70104_M8_COPII_common_ERGLA_Sec12p_Sar1p_Sec23p_Sec24p_Erv29p COPII formation | KLMA_70104_M8_COP_coated [endoplasmic reticulum] => KLMA 70104 M8 COP coated [cytoplasm] | several | - | - | -
KLMA_70104_M8_COPII_common_ERGLA_Ypt1p_Uso1p_bug1p_Bet3p_Bet5p_Trs20p_Trs23p_Trs31p_Trs33p COPII fusion | H2O [cytoplasm] + GTP [cytoplasm] + KLMA 70104 M8 COP coated [cytoplasm] => H+ [cytoplasm] + phosphate [cytoplasm] + GDP [cytoplasm] + KLMA 70104 M8[Golgi] [Golgi] | several | - | - | -
KLMA 70104 M9 ERAD misfold sec Kar2p complex | 18 H2O[endoplasmic reticulum] + 18 ATP [endoplasmic reticulum] + KLMA_70104_M9 [endoplasmic reticulum] => 18 H+[endoplasmic reticulum] + 18 phosphate [endoplasmic reticulum] + 18 ADP [endoplasmic reticulum] + KLMA_70104_M9_misf [endoplasmic reticulum] | several | - | - | -
KLMA_70104_M9_ER demanosylation_s_ERAD3A_sec_Mns1p_complex | 6 H2O[endoplasmic reticulum] + KLMA_70104_M9_misf_G1 [endoplasmic reticulum] => 6 D-mannose [endoplasmic reticulum] + KLMA_70104_M9_misf_G2 [endoplasmic reticulum] | several | - | - | -
KLMA_70104_M9_ERNG_FL_NG_Htm1p_Pdi1P complex ER demanosylation | 6 H2O[endoplasmic reticulum] + KLMA_70104_M9_misf_G2 [endoplasmic reticulum] => 6 D-mannose [endoplasmic reticulum] + KLMA_70104_M9_misf_G3 [endoplasmic reticulum] | several | - | - | -
KLMA 70104 M9 cycle accumulation sec acc kar2p complex | 180 H2O[endoplasmic reticulum] + 180 ATP [endoplasmic reticulum] + KLMA_70104_M9_misf2 [endoplasmic reticulum] => 180 H+[endoplasmic reticulum] + 180 phosphate [endoplasmic reticulum] + 180 ADP [endoplasmic reticulum] + KLMA_70104_M9_misfolding_acc [endoplasmic reticulum] | several | - | - | -
KLMA 70145 ERAD misfold sec Kar2p complex | 17 H2O[endoplasmic reticulum] + 17 ATP [endoplasmic reticulum] + KLMA_70145 [endoplasmic reticulum] => 17 H+[endoplasmic reticulum] + 17 phosphate [endoplasmic reticulum] + 17 ADP [endoplasmic reticulum] + KLMA_70145_misf [endoplasmic reticulum] | several | - | - | -
KLMA 70145 cycle accumulation sec acc kar2p complex | 170 H2O[endoplasmic reticulum] + 170 ATP [endoplasmic reticulum] + KLMA_70145_misf2 [endoplasmic reticulum] => 170 H+[endoplasmic reticulum] + 170 phosphate [endoplasmic reticulum] + 170 ADP [endoplasmic reticulum] + KLMA_70145_misfolding_acc [endoplasmic reticulum] | several | - | - | -
KLMA_70145_COPII_TransM_ERGL1B_sec_Sec12p_Sar1p_Sec23p_Sec24p_Bet1p_Bos1p_complex Pre budding complex forming for soluble proteins | H2O[endoplasmic reticulum] + GTP [endoplasmic reticulum] + KLMA_70145 [endoplasmic reticulum] => H+[endoplasmic reticulum] + GDP [endoplasmic reticulum] + phosphate [endoplasmic reticulum] + KLMA_70145_COP_coated [endoplasmic reticulum] | several | - | - | -
KLMA_70145_COPII_common_ERGLA_Sec12p_Sar1p_Sec23p_Sec24p_Erv29p COPII formation | KLMA_70145_COP_coated [endoplasmic reticulum] => KLMA 70145 COP coated [cytoplasm] | several | - | - | -
KLMA_70145_COPII_common_ERGLA_Ypt1p_Uso1p_bug1p_Bet3p_Bet5p_Trs20p_Trs23p_Trs31p_Trs33p COPII fusion | H2O [cytoplasm] + GTP [cytoplasm] + KLMA 70145 COP coated [cytoplasm] => H+ [cytoplasm] + phosphate [cytoplasm] + GDP [cytoplasm] + KLMA_70145[Golgi] [Golgi] | several | - | - | -
KLMA_70152_OG_M1_ERNG_FLI_NG_Cwh41p_complex ER Glycan trimming I | H2O[endoplasmic reticulum] + KLMA_70152_OG_M1_G3M9 [endoplasmic reticulum] => D-glucose[endoplasmic reticulum] + KLMA_70152_OG_M1_G2M9 [endoplasmic reticulum] | several | - | - | -
KLMA_70152_OG_M1_ERNG_FLII_NG_Rot2p_complex ER Glycan trimming II | H2O[endoplasmic reticulum] + KLMA_70152_OG_M1_G2M9 [endoplasmic reticulum] => D-glucose[endoplasmic reticulum] + KLMA_70152_OG_M1_G1M9 [endoplasmic reticulum] | several | - | - | -
KLMA_70152_OG_M1_ERNG_FLIII_NG_Rot2p_complex ER Glycan trimming III | H2O[endoplasmic reticulum] + KLMA_70152_OG_M1_G1M9 [endoplasmic reticulum] => D-glucose[endoplasmic reticulum] + KLMA_70152_OG_M1_M9 [endoplasmic reticulum] | several | - | - | -
KLMA_70152_OG_M1_ERNG_FLIV_NG_Mns1p_complex ER demanosylation I | H2O[endoplasmic reticulum] + KLMA_70152_OG_M1_M9 [endoplasmic reticulum] => D-mannose [endoplasmic reticulum] + KLMA_70152_OG_M1_M8 [endoplasmic reticulum] | several | - | - | -
KLMA_70152_OG_M1_M8_COPII_TransM_ERGL1B_sec_Sec12p_Sar1p_Sec23p_Sec24p_Bet1p_Bos1p_complex Pre budding complex forming for soluble proteins | H2O[endoplasmic reticulum] + GTP [endoplasmic reticulum] + KLMA_70152_OG_M1_M8 [endoplasmic reticulum] => H+[endoplasmic reticulum] + GDP [endoplasmic reticulum] + phosphate [endoplasmic reticulum] + KLMA_70152_OG_M1_M8_COP_coated [endoplasmic reticulum] | several | - | - | -
KLMA_70152_OG_M1_M8_COPII_common_ERGLA_Sec12p_Sar1p_Sec23p_Sec24p_Erv29p COPII formation | KLMA_70152_OG_M1_M8_COP_coated [endoplasmic reticulum] => KLMA 70152 OG M1 M8 COP coated [cytoplasm] | several | - | - | -
KLMA_70152_OG_M1_M8_COPII_common_ERGLA_Ypt1p_Uso1p_bug1p_Bet3p_Bet5p_Trs20p_Trs23p_Trs31p_Trs33p COPII fusion | H2O [cytoplasm] + GTP [cytoplasm] + KLMA 70152 OG M1 M8 COP coated [cytoplasm] => H+ [cytoplasm] + phosphate [cytoplasm] + GDP [cytoplasm] + KLMA 70152 OG M1 M8[Golgi] [Golgi] | several | - | - | -
KLMA 70152 OG M1 M9 ERAD misfold sec Kar2p complex | 12 H2O[endoplasmic reticulum] + 12 ATP [endoplasmic reticulum] + KLMA_70152_OG_M1_M9 [endoplasmic reticulum] => 12 H+[endoplasmic reticulum] + 12 phosphate [endoplasmic reticulum] + 12 ADP [endoplasmic reticulum] + KLMA_70152_OG_M1_M9_misf [endoplasmic reticulum] | several | - | - | -
KLMA_70152_OG_M1_M9_ER demanosylation_s_ERAD3A_sec_Mns1p_complex | H2O[endoplasmic reticulum] + KLMA_70152_OG_M1_M9_misf_G1 [endoplasmic reticulum] => D-mannose [endoplasmic reticulum] + KLMA_70152_OG_M1_M9_misf_G2 [endoplasmic reticulum] | several | - | - | -
KLMA_70152_OG_M1_M9_ERNG_FL_NG_Htm1p_Pdi1P complex ER demanosylation | H2O[endoplasmic reticulum] + KLMA_70152_OG_M1_M9_misf_G2 [endoplasmic reticulum] => D-mannose [endoplasmic reticulum] + KLMA_70152_OG_M1_M9_misf_G3 [endoplasmic reticulum] | several | - | - | -
KLMA 70152 OG M1 M9 cycle accumulation sec acc kar2p complex | 120 H2O[endoplasmic reticulum] + 120 ATP [endoplasmic reticulum] + KLMA_70152_OG_M1_M9_misf2 [endoplasmic reticulum] => 120 H+[endoplasmic reticulum] + 120 phosphate [endoplasmic reticulum] + 120 ADP [endoplasmic reticulum] + KLMA_70152_OG_M1_M9_misfolding_acc [endoplasmic reticulum] | several | - | - | -
KLMA_70185_ERNG_FLI_NG_Cwh41p_complex ER Glycan trimming I | H2O[endoplasmic reticulum] + KLMA_70185_G3M9 [endoplasmic reticulum] => D-glucose[endoplasmic reticulum] + KLMA_70185_G2M9 [endoplasmic reticulum] | several | - | - | -
KLMA_70185_ERNG_FLII_NG_Rot2p_complex ER Glycan trimming II | H2O[endoplasmic reticulum] + KLMA_70185_G2M9 [endoplasmic reticulum] => D-glucose[endoplasmic reticulum] + KLMA_70185_G1M9 [endoplasmic reticulum] | several | - | - | -
KLMA_70185_ERNG_FLIII_NG_Rot2p_complex ER Glycan trimming III | H2O[endoplasmic reticulum] + KLMA_70185_G1M9 [endoplasmic reticulum] => D-glucose[endoplasmic reticulum] + KLMA_70185_M9 [endoplasmic reticulum] | several | - | - | -
KLMA_70185_ERNG_FLIV_NG_Mns1p_complex ER demanosylation I | H2O[endoplasmic reticulum] + KLMA_70185_M9 [endoplasmic reticulum] => D-mannose [endoplasmic reticulum] + KLMA_70185_M8 [endoplasmic reticulum] | several | - | - | -
KLMA_70185_M8_COPII_TransM_ERGL1B_sec_Sec12p_Sar1p_Sec23p_Sec24p_Bet1p_Bos1p_complex Pre budding complex forming for soluble proteins | H2O[endoplasmic reticulum] + GTP [endoplasmic reticulum] + KLMA_70185_M8 [endoplasmic reticulum] => H+[endoplasmic reticulum] + GDP [endoplasmic reticulum] + phosphate [endoplasmic reticulum] + KLMA_70185_M8_COP_coated [endoplasmic reticulum] | several | - | - | -
KLMA_70185_M8_COPII_common_ERGLA_Sec12p_Sar1p_Sec23p_Sec24p_Erv29p COPII formation | KLMA_70185_M8_COP_coated [endoplasmic reticulum] => KLMA 70185 M8 COP coated [cytoplasm] | several | - | - | -
KLMA_70185_M8_COPII_common_ERGLA_Ypt1p_Uso1p_bug1p_Bet3p_Bet5p_Trs20p_Trs23p_Trs31p_Trs33p COPII fusion | H2O [cytoplasm] + GTP [cytoplasm] + KLMA 70185 M8 COP coated [cytoplasm] => H+ [cytoplasm] + phosphate [cytoplasm] + GDP [cytoplasm] + KLMA 70185 M8[Golgi] [Golgi] | several | - | - | -
KLMA 70185 M9 ERAD misfold sec Kar2p complex | 6 H2O[endoplasmic reticulum] + 6 ATP [endoplasmic reticulum] + KLMA_70185_M9 [endoplasmic reticulum] => 6 H+[endoplasmic reticulum] + 6 phosphate [endoplasmic reticulum] + 6 ADP [endoplasmic reticulum] + KLMA_70185_M9_misf [endoplasmic reticulum] | several | - | - | -
KLMA_70185_M9_ER demanosylation_s_ERAD3A_sec_Mns1p_complex | H2O[endoplasmic reticulum] + KLMA_70185_M9_misf_G1 [endoplasmic reticulum] => D-mannose [endoplasmic reticulum] + KLMA_70185_M9_misf_G2 [endoplasmic reticulum] | several | - | - | -
KLMA_70185_M9_ERNG_FL_NG_Htm1p_Pdi1P complex ER demanosylation | H2O[endoplasmic reticulum] + KLMA_70185_M9_misf_G2 [endoplasmic reticulum] => D-mannose [endoplasmic reticulum] + KLMA_70185_M9_misf_G3 [endoplasmic reticulum] | several | - | - | -
KLMA 70185 M9 cycle accumulation sec acc kar2p complex | 60 H2O[endoplasmic reticulum] + 60 ATP [endoplasmic reticulum] + KLMA_70185_M9_misf2 [endoplasmic reticulum] => 60 H+[endoplasmic reticulum] + 60 phosphate [endoplasmic reticulum] + 60 ADP [endoplasmic reticulum] + KLMA_70185_M9_misfolding_acc [endoplasmic reticulum] | several | - | - | -
KLMA 70186 ERAD misfold sec Kar2p complex | 13 H2O[endoplasmic reticulum] + 13 ATP [endoplasmic reticulum] + KLMA_70186 [endoplasmic reticulum] => 13 H+[endoplasmic reticulum] + 13 phosphate [endoplasmic reticulum] + 13 ADP [endoplasmic reticulum] + KLMA_70186_misf [endoplasmic reticulum] | several | - | - | -
KLMA 70186 cycle accumulation sec acc kar2p complex | 130 H2O[endoplasmic reticulum] + 130 ATP [endoplasmic reticulum] + KLMA_70186_misf2 [endoplasmic reticulum] => 130 H+[endoplasmic reticulum] + 130 phosphate [endoplasmic reticulum] + 130 ADP [endoplasmic reticulum] + KLMA_70186_misfolding_acc [endoplasmic reticulum] | several | - | - | -
KLMA_70186_COPII_TransM_ERGL1B_sec_Sec12p_Sar1p_Sec23p_Sec24p_Bet1p_Bos1p_complex Pre budding complex forming for soluble proteins | H2O[endoplasmic reticulum] + GTP [endoplasmic reticulum] + KLMA_70186 [endoplasmic reticulum] => H+[endoplasmic reticulum] + GDP [endoplasmic reticulum] + phosphate [endoplasmic reticulum] + KLMA_70186_COP_coated [endoplasmic reticulum] | several | - | - | -
KLMA_70186_COPII_common_ERGLA_Sec12p_Sar1p_Sec23p_Sec24p_Erv29p COPII formation | KLMA_70186_COP_coated [endoplasmic reticulum] => KLMA 70186 COP coated [cytoplasm] | several | - | - | -
KLMA_70186_COPII_common_ERGLA_Ypt1p_Uso1p_bug1p_Bet3p_Bet5p_Trs20p_Trs23p_Trs31p_Trs33p COPII fusion | H2O [cytoplasm] + GTP [cytoplasm] + KLMA 70186 COP coated [cytoplasm] => H+ [cytoplasm] + phosphate [cytoplasm] + GDP [cytoplasm] + KLMA_70186[Golgi] [Golgi] | several | - | - | -
KLMA_70191_OG_M1_ERNG_FLI_NG_Cwh41p_complex ER Glycan trimming I | 10 H2O[endoplasmic reticulum] + KLMA_70191_OG_M1_G3M9 [endoplasmic reticulum] => 10 D-glucose[endoplasmic reticulum] + KLMA_70191_OG_M1_G2M9 [endoplasmic reticulum] | several | - | - | -
KLMA_70191_OG_M1_ERNG_FLII_NG_Rot2p_complex ER Glycan trimming II | 10 H2O[endoplasmic reticulum] + KLMA_70191_OG_M1_G2M9 [endoplasmic reticulum] => 10 D-glucose[endoplasmic reticulum] + KLMA_70191_OG_M1_G1M9 [endoplasmic reticulum] | several | - | - | -
KLMA_70191_OG_M1_ERNG_FLIII_NG_Rot2p_complex ER Glycan trimming III | 10 H2O[endoplasmic reticulum] + KLMA_70191_OG_M1_G1M9 [endoplasmic reticulum] => 10 D-glucose[endoplasmic reticulum] + KLMA_70191_OG_M1_M9 [endoplasmic reticulum] | several | - | - | -
KLMA_70191_OG_M1_ERNG_FLIV_NG_Mns1p_complex ER demanosylation I | 10 H2O[endoplasmic reticulum] + KLMA_70191_OG_M1_M9 [endoplasmic reticulum] => 10 D-mannose [endoplasmic reticulum] + KLMA_70191_OG_M1_M8 [endoplasmic reticulum] | several | - | - | -
KLMA_70191_OG_M1_M8_COPII_TransM_ERGL1B_sec_Sec12p_Sar1p_Sec23p_Sec24p_Bet1p_Bos1p_complex Pre budding complex forming for soluble proteins | H2O[endoplasmic reticulum] + GTP [endoplasmic reticulum] + KLMA_70191_OG_M1_M8 [endoplasmic reticulum] => H+[endoplasmic reticulum] + GDP [endoplasmic reticulum] + phosphate [endoplasmic reticulum] + KLMA_70191_OG_M1_M8_COP_coated [endoplasmic reticulum] | several | - | - | -
KLMA_70191_OG_M1_M8_COPII_common_ERGLA_Sec12p_Sar1p_Sec23p_Sec24p_Erv29p COPII formation | KLMA_70191_OG_M1_M8_COP_coated [endoplasmic reticulum] => KLMA 70191 OG M1 M8 COP coated [cytoplasm] | several | - | - | -
KLMA_70191_OG_M1_M8_COPII_common_ERGLA_Ypt1p_Uso1p_bug1p_Bet3p_Bet5p_Trs20p_Trs23p_Trs31p_Trs33p COPII fusion | H2O [cytoplasm] + GTP [cytoplasm] + KLMA 70191 OG M1 M8 COP coated [cytoplasm] => H+ [cytoplasm] + phosphate [cytoplasm] + GDP [cytoplasm] + KLMA 70191 OG M1 M8[Golgi] [Golgi] | several | - | - | -
KLMA 70191 OG M1 M9 ERAD misfold sec Kar2p complex | 29 H2O[endoplasmic reticulum] + 29 ATP [endoplasmic reticulum] + KLMA_70191_OG_M1_M9 [endoplasmic reticulum] => 29 H+[endoplasmic reticulum] + 29 phosphate [endoplasmic reticulum] + 29 ADP [endoplasmic reticulum] + KLMA_70191_OG_M1_M9_misf [endoplasmic reticulum] | several | - | - | -
KLMA_70191_OG_M1_M9_ER demanosylation_s_ERAD3A_sec_Mns1p_complex | 10 H2O[endoplasmic reticulum] + KLMA_70191_OG_M1_M9_misf_G1 [endoplasmic reticulum] => 10 D-mannose [endoplasmic reticulum] + KLMA_70191_OG_M1_M9_misf_G2 [endoplasmic reticulum] | several | - | - | -
KLMA_70191_OG_M1_M9_ERNG_FL_NG_Htm1p_Pdi1P complex ER demanosylation | 10 H2O[endoplasmic reticulum] + KLMA_70191_OG_M1_M9_misf_G2 [endoplasmic reticulum] => 10 D-mannose [endoplasmic reticulum] + KLMA_70191_OG_M1_M9_misf_G3 [endoplasmic reticulum] | several | - | - | -
KLMA 70191 OG M1 M9 cycle accumulation sec acc kar2p complex | 290 H2O[endoplasmic reticulum] + 290 ATP [endoplasmic reticulum] + KLMA_70191_OG_M1_M9_misf2 [endoplasmic reticulum] => 290 H+[endoplasmic reticulum] + 290 phosphate [endoplasmic reticulum] + 290 ADP [endoplasmic reticulum] + KLMA_70191_OG_M1_M9_misfolding_acc [endoplasmic reticulum] | several | - | - | -
KLMA_70199_OG_M1_ERNG_FLI_NG_Cwh41p_complex ER Glycan trimming I | 5 H2O[endoplasmic reticulum] + KLMA_70199_OG_M1_G3M9 [endoplasmic reticulum] => 5 D-glucose[endoplasmic reticulum] + KLMA_70199_OG_M1_G2M9 [endoplasmic reticulum] | several | - | - | -
KLMA_70199_OG_M1_ERNG_FLII_NG_Rot2p_complex ER Glycan trimming II | 5 H2O[endoplasmic reticulum] + KLMA_70199_OG_M1_G2M9 [endoplasmic reticulum] => 5 D-glucose[endoplasmic reticulum] + KLMA_70199_OG_M1_G1M9 [endoplasmic reticulum] | several | - | - | -
KLMA_70199_OG_M1_ERNG_FLIII_NG_Rot2p_complex ER Glycan trimming III | 5 H2O[endoplasmic reticulum] + KLMA_70199_OG_M1_G1M9 [endoplasmic reticulum] => 5 D-glucose[endoplasmic reticulum] + KLMA_70199_OG_M1_M9 [endoplasmic reticulum] | several | - | - | -
KLMA_70199_OG_M1_ERNG_FLIV_NG_Mns1p_complex ER demanosylation I | 5 H2O[endoplasmic reticulum] + KLMA_70199_OG_M1_M9 [endoplasmic reticulum] => 5 D-mannose [endoplasmic reticulum] + KLMA_70199_OG_M1_M8 [endoplasmic reticulum] | several | - | - | -
KLMA_70199_OG_M1_M8_COPII_TransM_ERGL1B_sec_Sec12p_Sar1p_Sec23p_Sec24p_Bet1p_Bos1p_complex Pre budding complex forming for soluble proteins | H2O[endoplasmic reticulum] + GTP [endoplasmic reticulum] + KLMA_70199_OG_M1_M8 [endoplasmic reticulum] => H+[endoplasmic reticulum] + GDP [endoplasmic reticulum] + phosphate [endoplasmic reticulum] + KLMA_70199_OG_M1_M8_COP_coated [endoplasmic reticulum] | several | - | - | -
KLMA_70199_OG_M1_M8_COPII_common_ERGLA_Sec12p_Sar1p_Sec23p_Sec24p_Erv29p COPII formation | KLMA_70199_OG_M1_M8_COP_coated [endoplasmic reticulum] => KLMA 70199 OG M1 M8 COP coated [cytoplasm] | several | - | - | -
KLMA_70199_OG_M1_M8_COPII_common_ERGLA_Ypt1p_Uso1p_bug1p_Bet3p_Bet5p_Trs20p_Trs23p_Trs31p_Trs33p COPII fusion | H2O [cytoplasm] + GTP [cytoplasm] + KLMA 70199 OG M1 M8 COP coated [cytoplasm] => H+ [cytoplasm] + phosphate [cytoplasm] + GDP [cytoplasm] + KLMA 70199 OG M1 M8[Golgi] [Golgi] | several | - | - | -
KLMA 70199 OG M1 M9 ERAD misfold sec Kar2p complex | 13 H2O[endoplasmic reticulum] + 13 ATP [endoplasmic reticulum] + KLMA_70199_OG_M1_M9 [endoplasmic reticulum] => 13 H+[endoplasmic reticulum] + 13 phosphate [endoplasmic reticulum] + 13 ADP [endoplasmic reticulum] + KLMA_70199_OG_M1_M9_misf [endoplasmic reticulum] | several | - | - | -
KLMA_40539_GPI_the luminal part of the protein is attached to a GPI anchor via a phosphoethanolaminethe luminal part of the protein is attached to a GPI anchor via a phosphoethanolamine_GPIR_complex | 6-O-2-O-((2-aminoethyl)phosphoryl)-alpha-D-mannosyl-(1-2)-{alpha-D-mannosyl-2-O-((2-aminoethyl)phosphoryl)-(1-2)-alpha-D-mannosyl-(1-6)-2-O-((2-aminoethyl)phosphoryl)-alpha-D-mannosyl-(1-4)-alpha-D-glucosaminyl}-O-acyl-1-phosphatidyl-1D-myo-inositol [endoplasmic reticulum] + KLMA_40539 [endoplasmic reticulum] => H2O[endoplasmic reticulum] + KLMA_40539_GPI_G1 [endoplasmic reticulum] | several | - | - | -
KLMA_40539_GPI_removes the acyl chain from the inositol_Bst1p | KLMA_40539_GPI_G1 [endoplasmic reticulum] => palmitate [endoplasmic reticulum membrane] + KLMA_40539_GPI_G2 [endoplasmic reticulum] | several | - | - | -
KLMA_70199_OG_M1_M9_ER demanosylation_s_ERAD3A_sec_Mns1p_complex | 5 H2O[endoplasmic reticulum] + KLMA_70199_OG_M1_M9_misf_G1 [endoplasmic reticulum] => 5 D-mannose [endoplasmic reticulum] + KLMA_70199_OG_M1_M9_misf_G2 [endoplasmic reticulum] | several | - | - | -
KLMA_70199_OG_M1_M9_ERNG_FL_NG_Htm1p_Pdi1P complex ER demanosylation | 5 H2O[endoplasmic reticulum] + KLMA_70199_OG_M1_M9_misf_G2 [endoplasmic reticulum] => 5 D-mannose [endoplasmic reticulum] + KLMA_70199_OG_M1_M9_misf_G3 [endoplasmic reticulum] | several | - | - | -
KLMA 70199 OG M1 M9 cycle accumulation sec acc kar2p complex | 130 H2O[endoplasmic reticulum] + 130 ATP [endoplasmic reticulum] + KLMA_70199_OG_M1_M9_misf2 [endoplasmic reticulum] => 130 H+[endoplasmic reticulum] + 130 phosphate [endoplasmic reticulum] + 130 ADP [endoplasmic reticulum] + KLMA_70199_OG_M1_M9_misfolding_acc [endoplasmic reticulum] | several | - | - | -
KLMA_70202_ERNG_FLI_NG_Cwh41p_complex ER Glycan trimming I | H2O[endoplasmic reticulum] + KLMA_70202_G3M9 [endoplasmic reticulum] => D-glucose[endoplasmic reticulum] + KLMA_70202_G2M9 [endoplasmic reticulum] | several | - | - | -
KLMA_70202_ERNG_FLII_NG_Rot2p_complex ER Glycan trimming II | H2O[endoplasmic reticulum] + KLMA_70202_G2M9 [endoplasmic reticulum] => D-glucose[endoplasmic reticulum] + KLMA_70202_G1M9 [endoplasmic reticulum] | several | - | - | -
KLMA_70202_ERNG_FLIII_NG_Rot2p_complex ER Glycan trimming III | H2O[endoplasmic reticulum] + KLMA_70202_G1M9 [endoplasmic reticulum] => D-glucose[endoplasmic reticulum] + KLMA_70202_M9 [endoplasmic reticulum] | several | - | - | -
KLMA_70202_ERNG_FLIV_NG_Mns1p_complex ER demanosylation I | H2O[endoplasmic reticulum] + KLMA_70202_M9 [endoplasmic reticulum] => D-mannose [endoplasmic reticulum] + KLMA_70202_M8 [endoplasmic reticulum] | several | - | - | -
KLMA_70202_M8_COPII_TransM_ERGL1B_sec_Sec12p_Sar1p_Sec23p_Sec24p_Bet1p_Bos1p_complex Pre budding complex forming for soluble proteins | H2O[endoplasmic reticulum] + GTP [endoplasmic reticulum] + KLMA_70202_M8 [endoplasmic reticulum] => H+[endoplasmic reticulum] + GDP [endoplasmic reticulum] + phosphate [endoplasmic reticulum] + KLMA_70202_M8_COP_coated [endoplasmic reticulum] | several | - | - | -
KLMA_70202_M8_COPII_common_ERGLA_Sec12p_Sar1p_Sec23p_Sec24p_Erv29p COPII formation | KLMA_70202_M8_COP_coated [endoplasmic reticulum] => KLMA 70202 M8 COP coated [cytoplasm] | several | - | - | -
KLMA_70202_M8_COPII_common_ERGLA_Ypt1p_Uso1p_bug1p_Bet3p_Bet5p_Trs20p_Trs23p_Trs31p_Trs33p COPII fusion | H2O [cytoplasm] + GTP [cytoplasm] + KLMA 70202 M8 COP coated [cytoplasm] => H+ [cytoplasm] + phosphate [cytoplasm] + GDP [cytoplasm] + KLMA 70202 M8[Golgi] [Golgi] | several | - | - | -
KLMA 70202 M9 ERAD misfold sec Kar2p complex | 5 H2O[endoplasmic reticulum] + 5 ATP [endoplasmic reticulum] + KLMA_70202_M9 [endoplasmic reticulum] => 5 H+[endoplasmic reticulum] + 5 phosphate [endoplasmic reticulum] + 5 ADP [endoplasmic reticulum] + KLMA_70202_M9_misf [endoplasmic reticulum] | several | - | - | -
KLMA_70202_M9_ER demanosylation_s_ERAD3A_sec_Mns1p_complex | H2O[endoplasmic reticulum] + KLMA_70202_M9_misf_G1 [endoplasmic reticulum] => D-mannose [endoplasmic reticulum] + KLMA_70202_M9_misf_G2 [endoplasmic reticulum] | several | - | - | -
KLMA_70202_M9_ERNG_FL_NG_Htm1p_Pdi1P complex ER demanosylation | H2O[endoplasmic reticulum] + KLMA_70202_M9_misf_G2 [endoplasmic reticulum] => D-mannose [endoplasmic reticulum] + KLMA_70202_M9_misf_G3 [endoplasmic reticulum] | several | - | - | -
KLMA 70202 M9 cycle accumulation sec acc kar2p complex | 50 H2O[endoplasmic reticulum] + 50 ATP [endoplasmic reticulum] + KLMA_70202_M9_misf2 [endoplasmic reticulum] => 50 H+[endoplasmic reticulum] + 50 phosphate [endoplasmic reticulum] + 50 ADP [endoplasmic reticulum] + KLMA_70202_M9_misfolding_acc [endoplasmic reticulum] | several | - | - | -
KLMA 70214 ERAD misfold sec Kar2p complex | 14 H2O[endoplasmic reticulum] + 14 ATP [endoplasmic reticulum] + KLMA_70214 [endoplasmic reticulum] => 14 H+[endoplasmic reticulum] + 14 phosphate [endoplasmic reticulum] + 14 ADP [endoplasmic reticulum] + KLMA_70214_misf [endoplasmic reticulum] | several | - | - | -
KLMA 70214 cycle accumulation sec acc kar2p complex | 140 H2O[endoplasmic reticulum] + 140 ATP [endoplasmic reticulum] + KLMA_70214_misf2 [endoplasmic reticulum] => 140 H+[endoplasmic reticulum] + 140 phosphate [endoplasmic reticulum] + 140 ADP [endoplasmic reticulum] + KLMA_70214_misfolding_acc [endoplasmic reticulum] | several | - | - | -
KLMA_70214_COPII_TransM_ERGL1B_sec_Sec12p_Sar1p_Sec23p_Sec24p_Bet1p_Bos1p_complex Pre budding complex forming for soluble proteins | H2O[endoplasmic reticulum] + GTP [endoplasmic reticulum] + KLMA_70214 [endoplasmic reticulum] => H+[endoplasmic reticulum] + GDP [endoplasmic reticulum] + phosphate [endoplasmic reticulum] + KLMA_70214_COP_coated [endoplasmic reticulum] | several | - | - | -
KLMA_70214_COPII_common_ERGLA_Sec12p_Sar1p_Sec23p_Sec24p_Erv29p COPII formation | KLMA_70214_COP_coated [endoplasmic reticulum] => KLMA 70214 COP coated [cytoplasm] | several | - | - | -
KLMA_70214_COPII_common_ERGLA_Ypt1p_Uso1p_bug1p_Bet3p_Bet5p_Trs20p_Trs23p_Trs31p_Trs33p COPII fusion | H2O [cytoplasm] + GTP [cytoplasm] + KLMA 70214 COP coated [cytoplasm] => H+ [cytoplasm] + phosphate [cytoplasm] + GDP [cytoplasm] + KLMA_70214[Golgi] [Golgi] | several | - | - | -
KLMA 70216 OG M1 ERAD misfold sec Kar2p complex | 4 H2O[endoplasmic reticulum] + 4 ATP [endoplasmic reticulum] + KLMA_70216_OG_M1 [endoplasmic reticulum] => 4 H+[endoplasmic reticulum] + 4 phosphate [endoplasmic reticulum] + 4 ADP [endoplasmic reticulum] + KLMA_70216_OG_M1_misf [endoplasmic reticulum] | several | - | - | -
KLMA 70216 OG M1 cycle accumulation sec acc kar2p complex | 40 H2O[endoplasmic reticulum] + 40 ATP [endoplasmic reticulum] + KLMA_70216_OG_M1_misf2 [endoplasmic reticulum] => 40 H+[endoplasmic reticulum] + 40 phosphate [endoplasmic reticulum] + 40 ADP [endoplasmic reticulum] + KLMA_70216_OG_M1_misfolding_acc [endoplasmic reticulum] | several | - | - | -
KLMA_70216_OG_M1_COPII_TransM_ERGL1B_sec_Sec12p_Sar1p_Sec23p_Sec24p_Bet1p_Bos1p_complex Pre budding complex forming for soluble proteins | H2O[endoplasmic reticulum] + GTP [endoplasmic reticulum] + KLMA_70216_OG_M1 [endoplasmic reticulum] => H+[endoplasmic reticulum] + GDP [endoplasmic reticulum] + phosphate [endoplasmic reticulum] + KLMA_70216_OG_M1_COP_coated [endoplasmic reticulum] | several | - | - | -
KLMA_70216_OG_M1_COPII_common_ERGLA_Sec12p_Sar1p_Sec23p_Sec24p_Erv29p COPII formation | KLMA_70216_OG_M1_COP_coated [endoplasmic reticulum] => KLMA 70216 OG M1 COP coated [cytoplasm] | several | - | - | -
KLMA_70216_OG_M1_COPII_common_ERGLA_Ypt1p_Uso1p_bug1p_Bet3p_Bet5p_Trs20p_Trs23p_Trs31p_Trs33p COPII fusion | H2O [cytoplasm] + GTP [cytoplasm] + KLMA 70216 OG M1 COP coated [cytoplasm] => H+ [cytoplasm] + phosphate [cytoplasm] + GDP [cytoplasm] + KLMA 70216 OG M1[Golgi] [Golgi] | several | - | - | -
KLMA_70218_GPI_removal of the unsaturated acyl chain at the sn-2 position of diacylglycerol to form lyso-GPI_Per1p | H2O[endoplasmic reticulum] + KLMA_70218_GPI_G2 [endoplasmic reticulum] => oleate [endoplasmic reticulum] + KLMA_70218_GPI_G3 [endoplasmic reticulum] | several | - | - | -
KLMA 70218 GPI G6 GPImisfoldII | H2O[endoplasmic reticulum] + KLMA_70218_GPI_G6_misf_G3 [endoplasmic reticulum] => 6-O-2-O-alpha-D-mannosyl-(1-2)-{alpha-D-mannosyl-2-O-((2-aminoethyl)phosphoryl)-(1-2)-alpha-D-mannosyl-(1-6)-2-O-((2-aminoethyl)phosphoryl)-alpha-D-mannosyl-(1-4)-alpha-D-glucosaminyl}-O-inositol-P-ceramide C (C26) [endoplasmic reticulum] + KLMA_70218_GPI_G6_misf_G4 [endoplasmic reticulum] | several | - | - | -
KLMA 70218 GPI G6 cycle accumulation sec acc kar2p complex | 70 H2O[endoplasmic reticulum] + 70 ATP [endoplasmic reticulum] + KLMA_70218_GPI_G6_misf2 [endoplasmic reticulum] => 70 H+[endoplasmic reticulum] + 70 phosphate [endoplasmic reticulum] + 70 ADP [endoplasmic reticulum] + KLMA_70218_GPI_G6_misfolding_acc [endoplasmic reticulum] | several | - | - | -
KLMA_70223_ERNG_FLI_NG_Cwh41p_complex ER Glycan trimming I | 2 H2O[endoplasmic reticulum] + KLMA_70223_G3M9 [endoplasmic reticulum] => 2 D-glucose[endoplasmic reticulum] + KLMA_70223_G2M9 [endoplasmic reticulum] | several | - | - | -
KLMA_70223_ERNG_FLII_NG_Rot2p_complex ER Glycan trimming II | 2 H2O[endoplasmic reticulum] + KLMA_70223_G2M9 [endoplasmic reticulum] => 2 D-glucose[endoplasmic reticulum] + KLMA_70223_G1M9 [endoplasmic reticulum] | several | - | - | -
KLMA_70223_ERNG_FLIII_NG_Rot2p_complex ER Glycan trimming III | 2 H2O[endoplasmic reticulum] + KLMA_70223_G1M9 [endoplasmic reticulum] => 2 D-glucose[endoplasmic reticulum] + KLMA_70223_M9 [endoplasmic reticulum] | several | - | - | -
KLMA_70223_ERNG_FLIV_NG_Mns1p_complex ER demanosylation I | 2 H2O[endoplasmic reticulum] + KLMA_70223_M9 [endoplasmic reticulum] => 2 D-mannose [endoplasmic reticulum] + KLMA_70223_M8 [endoplasmic reticulum] | several | - | - | -
KLMA_70223_M8_COPII_TransM_ERGL1B_sec_Sec12p_Sar1p_Sec23p_Sec24p_Bet1p_Bos1p_complex Pre budding complex forming for soluble proteins | H2O[endoplasmic reticulum] + GTP [endoplasmic reticulum] + KLMA_70223_M8 [endoplasmic reticulum] => H+[endoplasmic reticulum] + GDP [endoplasmic reticulum] + phosphate [endoplasmic reticulum] + KLMA_70223_M8_COP_coated [endoplasmic reticulum] | several | - | - | -
KLMA_70223_M8_COPII_common_ERGLA_Sec12p_Sar1p_Sec23p_Sec24p_Erv29p COPII formation | KLMA_70223_M8_COP_coated [endoplasmic reticulum] => KLMA 70223 M8 COP coated [cytoplasm] | several | - | - | -
KLMA_70223_M8_COPII_common_ERGLA_Ypt1p_Uso1p_bug1p_Bet3p_Bet5p_Trs20p_Trs23p_Trs31p_Trs33p COPII fusion | H2O [cytoplasm] + GTP [cytoplasm] + KLMA 70223 M8 COP coated [cytoplasm] => H+ [cytoplasm] + phosphate [cytoplasm] + GDP [cytoplasm] + KLMA 70223 M8[Golgi] [Golgi] | several | - | - | -
KLMA 70223 M9 ERAD misfold sec Kar2p complex | 8 H2O[endoplasmic reticulum] + 8 ATP [endoplasmic reticulum] + KLMA_70223_M9 [endoplasmic reticulum] => 8 H+[endoplasmic reticulum] + 8 phosphate [endoplasmic reticulum] + 8 ADP [endoplasmic reticulum] + KLMA_70223_M9_misf [endoplasmic reticulum] | several | - | - | -
KLMA_70223_M9_ER demanosylation_s_ERAD3A_sec_Mns1p_complex | 2 H2O[endoplasmic reticulum] + KLMA_70223_M9_misf_G1 [endoplasmic reticulum] => 2 D-mannose [endoplasmic reticulum] + KLMA_70223_M9_misf_G2 [endoplasmic reticulum] | several | - | - | -
KLMA_70223_M9_ERNG_FL_NG_Htm1p_Pdi1P complex ER demanosylation | 2 H2O[endoplasmic reticulum] + KLMA_70223_M9_misf_G2 [endoplasmic reticulum] => 2 D-mannose [endoplasmic reticulum] + KLMA_70223_M9_misf_G3 [endoplasmic reticulum] | several | - | - | -
KLMA 70223 M9 cycle accumulation sec acc kar2p complex | 80 H2O[endoplasmic reticulum] + 80 ATP [endoplasmic reticulum] + KLMA_70223_M9_misf2 [endoplasmic reticulum] => 80 H+[endoplasmic reticulum] + 80 phosphate [endoplasmic reticulum] + 80 ADP [endoplasmic reticulum] + KLMA_70223_M9_misfolding_acc [endoplasmic reticulum] | several | - | - | -
KLMA 70251 OG M1 ERAD misfold sec Kar2p complex | 14 H2O[endoplasmic reticulum] + 14 ATP [endoplasmic reticulum] + KLMA_70251_OG_M1 [endoplasmic reticulum] => 14 H+[endoplasmic reticulum] + 14 phosphate [endoplasmic reticulum] + 14 ADP [endoplasmic reticulum] + KLMA_70251_OG_M1_misf [endoplasmic reticulum] | several | - | - | -
KLMA 70251 OG M1 cycle accumulation sec acc kar2p complex | 140 H2O[endoplasmic reticulum] + 140 ATP [endoplasmic reticulum] + KLMA_70251_OG_M1_misf2 [endoplasmic reticulum] => 140 H+[endoplasmic reticulum] + 140 phosphate [endoplasmic reticulum] + 140 ADP [endoplasmic reticulum] + KLMA_70251_OG_M1_misfolding_acc [endoplasmic reticulum] | several | - | - | -
KLMA_70251_OG_M1_COPII_TransM_ERGL1B_sec_Sec12p_Sar1p_Sec23p_Sec24p_Bet1p_Bos1p_complex Pre budding complex forming for soluble proteins | H2O[endoplasmic reticulum] + GTP [endoplasmic reticulum] + KLMA_70251_OG_M1 [endoplasmic reticulum] => H+[endoplasmic reticulum] + GDP [endoplasmic reticulum] + phosphate [endoplasmic reticulum] + KLMA_70251_OG_M1_COP_coated [endoplasmic reticulum] | several | - | - | -
KLMA_70251_OG_M1_COPII_common_ERGLA_Sec12p_Sar1p_Sec23p_Sec24p_Erv29p COPII formation | KLMA_70251_OG_M1_COP_coated [endoplasmic reticulum] => KLMA 70251 OG M1 COP coated [cytoplasm] | several | - | - | -
KLMA_70251_OG_M1_COPII_common_ERGLA_Ypt1p_Uso1p_bug1p_Bet3p_Bet5p_Trs20p_Trs23p_Trs31p_Trs33p COPII fusion | H2O [cytoplasm] + GTP [cytoplasm] + KLMA 70251 OG M1 COP coated [cytoplasm] => H+ [cytoplasm] + phosphate [cytoplasm] + GDP [cytoplasm] + KLMA 70251 OG M1[Golgi] [Golgi] | several | - | - | -
KLMA_70262_ERNG_FLI_NG_Cwh41p_complex ER Glycan trimming I | 3 H2O[endoplasmic reticulum] + KLMA_70262_G3M9 [endoplasmic reticulum] => 3 D-glucose[endoplasmic reticulum] + KLMA_70262_G2M9 [endoplasmic reticulum] | several | - | - | -
KLMA_70262_ERNG_FLII_NG_Rot2p_complex ER Glycan trimming II | 3 H2O[endoplasmic reticulum] + KLMA_70262_G2M9 [endoplasmic reticulum] => 3 D-glucose[endoplasmic reticulum] + KLMA_70262_G1M9 [endoplasmic reticulum] | several | - | - | -
KLMA_70262_ERNG_FLIII_NG_Rot2p_complex ER Glycan trimming III | 3 H2O[endoplasmic reticulum] + KLMA_70262_G1M9 [endoplasmic reticulum] => 3 D-glucose[endoplasmic reticulum] + KLMA_70262_M9 [endoplasmic reticulum] | several | - | - | -
KLMA_70262_ERNG_FLIV_NG_Mns1p_complex ER demanosylation I | 3 H2O[endoplasmic reticulum] + KLMA_70262_M9 [endoplasmic reticulum] => 3 D-mannose [endoplasmic reticulum] + KLMA_70262_M8 [endoplasmic reticulum] | several | - | - | -
KLMA_70262_M8_COPII_TransM_ERGL1B_sec_Sec12p_Sar1p_Sec23p_Sec24p_Bet1p_Bos1p_complex Pre budding complex forming for soluble proteins | H2O[endoplasmic reticulum] + GTP [endoplasmic reticulum] + KLMA_70262_M8 [endoplasmic reticulum] => H+[endoplasmic reticulum] + GDP [endoplasmic reticulum] + phosphate [endoplasmic reticulum] + KLMA_70262_M8_COP_coated [endoplasmic reticulum] | several | - | - | -
KLMA_70262_M8_COPII_common_ERGLA_Sec12p_Sar1p_Sec23p_Sec24p_Erv29p COPII formation | KLMA_70262_M8_COP_coated [endoplasmic reticulum] => KLMA 70262 M8 COP coated [cytoplasm] | several | - | - | -
KLMA_70262_M8_COPII_common_ERGLA_Ypt1p_Uso1p_bug1p_Bet3p_Bet5p_Trs20p_Trs23p_Trs31p_Trs33p COPII fusion | H2O [cytoplasm] + GTP [cytoplasm] + KLMA 70262 M8 COP coated [cytoplasm] => H+ [cytoplasm] + phosphate [cytoplasm] + GDP [cytoplasm] + KLMA 70262 M8[Golgi] [Golgi] | several | - | - | -
KLMA 70262 M9 ERAD misfold sec Kar2p complex | 8 H2O[endoplasmic reticulum] + 8 ATP [endoplasmic reticulum] + KLMA_70262_M9 [endoplasmic reticulum] => 8 H+[endoplasmic reticulum] + 8 phosphate [endoplasmic reticulum] + 8 ADP [endoplasmic reticulum] + KLMA_70262_M9_misf [endoplasmic reticulum] | several | - | - | -
KLMA_70262_M9_ER demanosylation_s_ERAD3A_sec_Mns1p_complex | 3 H2O[endoplasmic reticulum] + KLMA_70262_M9_misf_G1 [endoplasmic reticulum] => 3 D-mannose [endoplasmic reticulum] + KLMA_70262_M9_misf_G2 [endoplasmic reticulum] | several | - | - | -
KLMA_70262_M9_ERNG_FL_NG_Htm1p_Pdi1P complex ER demanosylation | 3 H2O[endoplasmic reticulum] + KLMA_70262_M9_misf_G2 [endoplasmic reticulum] => 3 D-mannose [endoplasmic reticulum] + KLMA_70262_M9_misf_G3 [endoplasmic reticulum] | several | - | - | -

Subsystem: Transport